2-Acyl-sn-glycero-3-phosphoethanolamine (N-C16:0) metabolism (SMP0693970)

Organism: Thermodesulfovibrio yellowstonii
Category: Metabolite Pathway / Metabolic
Propagated by homology from SMP0653518

Summary:
The metabolism of 1-Acyl-sn-glycero-3-phosphoethanolamine compounds represents a tightly coordinated sequence of biosynthetic and degradative processes that connect lipid metabolism with central carbon pathways such as glycolysis. The pathway typically begins with the formation of glycerol 3-phosphate, generated through the NADPH-dependent reduction of dihydroxyacetone phosphate (DHAP) by glycerol-3-phosphate dehydrogenase, linking the lipid pathway to glycolytic intermediates. This glycerol 3-phosphate then serves as a foundational scaffold for phospholipid biosynthesis. In the first acylation step, glycerol-3-phosphate acyltransferase transfers an acyl group from a corresponding acyl-CoA (such as lauroyl-, myristoyl-, or palmitoyl-CoA) to the sn-1 position, producing a lysophosphatidic acid (LysoPA) species. A second acyl chain, typically unsaturated, is added at the sn-2 position by 1-acylglycerol-3-phosphate O-acyltransferase, forming a fully acylated phosphatidic acid (PA). This PA is then activated by CDP-diglyceride synthetase using cytidine triphosphate (CTP) to yield CDP-diacylglycerol (CDP-DG), a key intermediate in the biosynthesis of phospholipids. Through the action of phosphatidylserine synthase, L-serine is incorporated to form phosphatidylserine (PS), which is subsequently decarboxylated by phosphatidylserine decarboxylase to produce phosphatidylethanolamine (PE). This PE can then undergo N-acylation of its ethanolamine headgroup, catalyzed by phospholipase A1, which transfers an additional acyl group (often saturated) from an acyl-CoA to form 1-Acyl-sn-glycero-3-phosphoethanolamine (N-acyl-PE). At this point, the N-acyl-PE molecule may function as a membrane-associated signaling or structural lipid. However, it can also be routed back into central metabolism. Glycerophosphoryl diester phosphodiesterase hydrolyzes the compound to yield 1-acyl-sn-glycerol 3-phosphate, ethanolamine, and a proton. The liberated ethanolamine is further catabolized by ethanolamine ammonia-lyase, which converts it into acetaldehyde and ammonia. Acetaldehyde is then oxidized by acetaldehyde dehydrogenase in the presence of NAD⁺ and Coenzyme A to form acetyl-CoA, a core metabolic intermediate that feeds directly into the TCA cycle or glycolysis via the acetyl-CoA.